# Ubiquinone and other terpenoid-quinone biosynthesis - Burkholderia cenocepacia DDS 22E-1
KEGG pathway bcen00130
Organism: Burkholderia cenocepacia DDS 22E-1 (Prokaryotes > Bacteria > Betaproteobacteria > Burkholderia)
Projected from a reference pathway through KEGG orthologs, so not all of it need apply to this organism.
Class: Metabolism > Metabolism of cofactors and vitamins

Ubiquinone (UQ), also called coenzyme Q, and plastoquinone (PQ) are electron carriers in oxidative phosphorylation and photosynthesis, respectively. The quinoid nucleus of ubiquinone is derived from the shikimate pathway; 4-hydroxybenzoate is directly formed from chorismate in bacteria, while it can be formed from either chorismate or tyrosine in yeast. The following biosynthesis of terpenoid moiety involves reactions of prenylation, decarboxylation, and three hydroxylations alternating with three methylations. The order of these reactions are somewhat different between bacteria and yeast. Phylloquinone (vitamin K1), menaquinone (vitamin K2), and tocopherol (vitamin E) are fat-soluble vitamins. Phylloquinone is a compound present in all photosynthetic plants serving as a cofactor for photosystem I-mediated electron transport. Menaquinone is an obligatory component of the electron-transfer pathway in bacteria.

Ubiquinone biosynthesis, prokaryotes, chorismate (+ polyprenyl-PP) => ubiquinol (module M00117, complete in this genome)
Step 1: Chorismate <=> 4-Hydroxybenzoate. 4-Hydroxybenzoate + Pyruvate <=> Chorismate (R01302, EC 4.1.3.40). Catalysed by chorismate lyase: DM39_2455; chorismate lyase / 3-hydroxybenzoate synthase: DM39_2849.
Step 2: 4-Hydroxybenzoate + all-trans-Polyprenyl diphosphate => 4-Hydroxy-3-polyprenylbenzoate. all-trans-Polyprenyl diphosphate + 4-Hydroxybenzoate <=> 4-Hydroxy-3-polyprenylbenzoate + Diphosphate (R05000, EC 2.5.1.39). Catalysed by 4-hydroxybenzoate polyprenyltransferase: ubiA (DM39_538).
Step 3: 4-Hydroxy-3-polyprenylbenzoate => 2-Polyprenylphenol. 2-Polyprenylphenol + CO2 <=> 4-Hydroxy-3-polyprenylbenzoate (R04985, EC 4.1.1.98). Catalysed by 4-hydroxy-3-polyprenylbenzoate decarboxylase: ubiD (DM39_775); flavin prenyltransferase: DM39_315, DM39_6458.
Step 4: 2-Polyprenylphenol => 2-Polyprenyl-6-hydroxyphenol. 2-Polyprenylphenol + NADPH + H+ + Oxygen <=> 2-Polyprenyl-6-hydroxyphenol + NADP+ + H2O (R08768, EC 1.14.13.240). Catalysed by 2-polyprenylphenol 6-hydroxylase: DM39_333.
Step 5: 2-Polyprenyl-6-hydroxyphenol => 2-Polyprenyl-6-methoxyphenol. 2-Polyprenyl-6-hydroxyphenol + S-Adenosyl-L-methionine <=> 2-Polyprenyl-6-methoxyphenol + S-Adenosyl-L-homocysteine (R08769, EC 2.1.1.222). Catalysed by 2-polyprenyl-6-hydroxyphenyl methylase / 3-demethylubiquinone-9 3-methyltransferase: ubiG (DM39_874).
Step 6: 2-Polyprenyl-6-methoxyphenol => 2-Methoxy-6-all-trans-polyprenyl-1,4-benzoquinol. 2-Polyprenyl-6-methoxyphenol + Oxygen <=> 2-Methoxy-6-all-trans-polyprenyl-1,4-benzoquinol + H2O (R12658, EC 1.14.13.-). Catalysed by 2-octaprenyl-6-methoxyphenol hydroxylase: DM39_503.
Step 7: 2-Methoxy-6-all-trans-polyprenyl-1,4-benzoquinol => 5-Methoxy-2-methyl-3-(all-trans-polyprenyl)benzene-1,4-diol. S-Adenosyl-L-methionine + 2-Methoxy-6-all-trans-polyprenyl-1,4-benzoquinol <=> S-Adenosyl-L-homocysteine + 5-Methoxy-2-methyl-3-(all-trans-polyprenyl)benzene-1,4-diol (R09737, EC 2.1.1.201). Catalysed by demethylmenaquinone methyltransferase / 2-methoxy-6-polyprenyl-1,4-benzoquinol methylase: DM39_2823.
Step 8: 5-Methoxy-2-methyl-3-(all-trans-polyprenyl)benzene-1,4-diol => 3-Demethylubiquinol. 5-Methoxy-2-methyl-3-(all-trans-polyprenyl)benzene-1,4-diol + Reduced acceptor + Oxygen <=> 3-Demethylubiquinol + Acceptor + H2O (R12067, EC 1.14.99.60). Catalysed by 3-demethoxyubiquinol 3-hydroxylase: DM39_363.
Step 9: 3-Demethylubiquinol => Ubiquinol. S-Adenosyl-L-methionine + 3-Demethylubiquinol <=> S-Adenosyl-L-homocysteine + Ubiquinol (R12657, EC 2.1.1.64). Catalysed by 2-polyprenyl-6-hydroxyphenyl methylase / 3-demethylubiquinone-9 3-methyltransferase: ubiG.

Further reactions
* Demethylmenaquinol => Menaquinol. Demethylmenaquinol + S-Adenosyl-L-methionine <=> Menaquinol + S-Adenosyl-L-homocysteine (R09736, EC 2.1.1.163). Catalysed by demethylmenaquinone methyltransferase / 2-methoxy-6-polyprenyl-1,4-benzoquinol methylase: DM39_2823.
* Phylloquinone => Phylloquinol. Phylloquinone + NADH + H+ <=> Phylloquinol + NAD+ (R03816, EC 1.6.5.2). Catalysed by NAD(P)H dehydrogenase (quinone): DM39_3812, DM39_4470, DM39_4378; NAD(P)H dehydrogenase (quinone): wrbA (DM39_1349), wrbA (DM39_6621), DM39_1437; NAD(P)H dehydrogenase (quinone): qorB (DM39_1975), DM39_4851.
* Links 2-Polyprenyl-3-methyl-6-methoxy-1,4-benzoquinone and 2-Polyprenyl-3-methyl-5-hydroxy-6-methoxy-1,4-benzoquinone. 2-Polyprenyl-3-methyl-6-methoxy-1,4-benzoquinone + Reduced acceptor + Oxygen <=> 2-Polyprenyl-3-methyl-5-hydroxy-6-methoxy-1,4-benzoquinone + Acceptor + H2O (R08775, EC 1.14.13.-). Catalysed by 3-demethoxyubiquinol 3-hydroxylase: DM39_363.
* Menaquinone => Menaquinol. Menaquinone + H+ + NADH <=> Menaquinol + NAD+ (R02964, EC 1.6.5.2). Catalysed by NAD(P)H dehydrogenase (quinone): DM39_3812, DM39_4470, DM39_4378; NAD(P)H dehydrogenase (quinone): wrbA, DM39_1437; NAD(P)H dehydrogenase (quinone): qorB, DM39_4851.
* 3-(4-Hydroxyphenyl)pyruvate => Homogentisate. 3-(4-Hydroxyphenyl)pyruvate + Oxygen <=> Homogentisate + CO2 (R02521, EC 1.13.11.27). Catalysed by 4-hydroxyphenylpyruvate dioxygenase: DM39_6027, hppD (DM39_126), DM39_3488.
* 2-Polyprenyl-6-methoxyphenol + Oxygen <=> 2-Polyprenyl-6-methoxy-1,4-benzoquinone + H2O (R08773, EC 1.14.13.-). Catalysed by 2-octaprenyl-6-methoxyphenol hydroxylase: DM39_503.
* 2-Polyprenyl-6-methoxy-1,4-benzoquinone + S-Adenosyl-L-methionine <=> 2-Polyprenyl-3-methyl-6-methoxy-1,4-benzoquinone + S-Adenosyl-L-homocysteine (R08774). Catalysed by demethylmenaquinone methyltransferase / 2-methoxy-6-polyprenyl-1,4-benzoquinol methylase: DM39_2823.

Modules complete in this genome
* Ubiquinone biosynthesis, prokaryotes, chorismate (+ polyprenyl-PP) => ubiquinol (M00117)
